One subsystem of 31800 (SBRG/Pseudomonas_putida_GEMs), a genome-scale metabolic model of an organism or community that the file does not name: 4 reactions and 4 genes.
The model file names no subsystems; reactions are grouped by the subsystem or pathway that their identifiers have in BiGG, VMH, KEGG or MetaCyc, so a group may be only a fragment of its pathway.

1. gnnuc, EC 3.2.2.1, 3.2.2.8
   Guanosine + H2O => Guanine + D-Ribose  (cytosol)
   Genes: Nuh [PP_2460]

2. DGTP:pyruvate 2-O-phosphotransferase, cytosol, EC 2.7.1.40
   DGDP + H+ + Phosphoenolpyruvate => DGTP + Pyruvate  (cytosol)
   Genes: PP_1362

3. Phosphoribosylaminoimidazolesuccinocarboxamide synthase,, EC 6.3.2.6
   5-amino-1-(5-phospho-D-ribosyl)imidazole-4-carboxylate + L-Aspartate + ATP => (S)-2-[5-Amino-1-(5-phospho-D-ribosyl)imidazole-4-carboxamido]succinate + ADP + H+ + Phosphate  (cytosol)
   Genes: PP_1240

4. Hydroxyisourate hydrolase, EC 3.5.2.17
   5-Hydroxyisourate + H2O => 5-Hydroxy-2-oxo-4-ureido-2,5-dihydro-1H-imidazole-5-carboxylate  (mitochondrion)
   Genes: 31800_00314

Subsystem: Purine metabolism